iCBI665_updated (TrinhLab/ctherm-gem): Pyruvate metabolism
Organism: an organism or community that the file does not name
6 reactions and 8 genes.
The model file names no subsystems; reactions are grouped by the subsystem or pathway that their identifiers have in BiGG, VMH, KEGG or MetaCyc, so a group may be only a fragment of its pathway.

1. Acetyl CoA formate C acetyltransferase, EC 2.3.1.54
   Pyruvate + CoA <=> Acetyl-CoA + Formate  (unknownCompartment1)
   Genes: (CLO1313_RS08685_CDS_1 and CLO1313_RS08680_CDS_1) or CLO1313_RS09160_CDS_1

2. acetaldehyde NAD plus oxidoreductase CoA acetylating, EC 1.2.1.10
   H+ + NADH + Acetyl-CoA <=> NAD + CoA + Acetaldehyde  (unknownCompartment1)
   Genes: CLO1313_RS09095_CDS_1 or CLO1313_RS14795_CDS_1

3. ethanol NAD plus oxidoreductase, EC 1.1.1.1, 1.1.1.71
   H+ + NADH + Acetaldehyde <=> NAD + Ethanol  (unknownCompartment1)
   Genes: CLO1313_RS09095_CDS_1

4. acetyl CoA phosphate acetyltransferase, EC 2.3.1.8
   Phosphate + Acetyl-CoA <=> CoA + Acetylphosphate  (unknownCompartment1)
   Genes: CLO1313_RS06030_CDS_1

5. ATP acetate phosphotransferase, EC 2.7.2.1, 2.7.2.15
   ADP + Acetylphosphate <=> ATP + Acetate  (unknownCompartment1)
   Genes: CLO1313_RS06035_CDS_1

6. Acetate CoA ligase AMP forming, EC 6.2.1.1
   ATP + CoA + Acetate => PPi + H+ + AMP + Acetyl-CoA  (unknownCompartment1)
   Genes: CLO1313_RS08515_CDS_1